A KEGG organism pathway
Organism: Candidatus Babela massiliensis (Prokaryotes > Bacteria > Bacteria incertae sedis > Babela)
Derived from the reference map by orthology, which does not show that the pathway is active here.
Only part of this genome's gene assignments is listed here.

[Reactions]
* D-Glyceraldehyde 3-phosphate <=> Glycerone phosphate (R01015, EC 5.3.1.1). Catalysed by triosephosphate isomerase (TIM): pgk_tpi (BABL1_gene_227).
* alpha-D-Glucose 6-phosphate <=> D-Fructose 6-phosphate (R13199, EC 5.3.1.9). Catalysed by glucose-6-phosphate isomerase: pgi (BABL1_gene_430).
* 2-Phospho-D-glycerate <=> Phosphoenolpyruvate. 2-Phospho-D-glycerate <=> Phosphoenolpyruvate + H2O (R00658, EC 4.2.1.11). Catalysed by enolase 1/2/3: eno (BABL1_gene_313).
* Glycine => L-Serine. 5,10-Methylenetetrahydrofolate + Glycine + H2O <=> Tetrahydrofolate + L-Serine (R00945, EC 2.1.2.1). Catalysed by glycine hydroxymethyltransferase: glyA (BABL1_gene_139).
* D-Ribulose 5-phosphate + Formaldehyde <=> D-arabino-Hex-3-ulose 6-phosphate (R05338, EC 4.1.2.43). Catalysed by 3-hexulose-6-phosphate synthase: hxlA (BABL1_gene_664).
* alpha-D-Glucose 6-phosphate <=> beta-D-Fructose 6-phosphate (R02740, EC 5.3.1.9). Catalysed by glucose-6-phosphate isomerase: pgi.
* Formaldehyde => Formate. Formaldehyde + NAD+ + H2O <=> Formate + NADH + H+ (R00604, EC 1.2.1.46). Catalysed by glutathione-independent formaldehyde dehydrogenase: fdhA (BABL1_gene_913).

Name of this pathway: Carbon metabolism - Candidatus Babela massiliensis
KEGG pathway dpb01200
Class: Pathway map
